KBase model GCF_000212695.1: Reactions with no subsystem (part 2 of 2)
Organism: Cellulomonas fimi ATCC 484
202 reactions and 201 genes.

reaction | equation | compartment | EC | gene rule | PMID
14-methyl-3-oxo-hexa-decanoyl-ACP:NADP+ oxidoreductase | NADPH + H+ + 14-methyl-3-oxo-hexa-decanoyl-ACP <-> NADP + 14-methyl-3-hydroxy-hexa-decanoyl-ACP | cytosol | 1.1.1.0 | CELF_RS18410 and CELF_RS17820 and CELF_RS13345 and CELF_RS16130 and CELF_RS08645 and CELF_RS16665 and CELF_RS13330 and CELF_RS13250 | -
14-methyl-3-hydroxy-hexa-decanoyl-ACP hydro-lyase | 14-methyl-3-hydroxy-hexa-decanoyl-ACP -> H2O + 14-methyl-trans-hexa-dec-2-enoyl-ACP | cytosol | 4.2.1.0 | - | -
14-methyl-trans-hexa-dec-2-enoyl-ACP:NAD+ oxidoreductase (A-specific) | NADH + H+ + 14-methyl-trans-hexa-dec-2-enoyl-ACP -> NAD + 14-methyl-hexa-decanoyl-ACP | cytosol | 1.3.1.0 | CELF_RS08650 | -
anteisoheptadecanoyl-lipoteichoic acid synthesis (n=24), linked, N-acetylglucosamine substituted | 24 UDP-N-acetylglucosamine + Anteisoheptadecanoyllipoteichoic acid (n=24), linked, unsubstituted <-> 24 UDP + Anteisoheptadecanoyllipoteichoic acid (n=24), linked, N-acetyl-D-glucosamine | cytosol | 2.7.8.- | CELF_RS14165 | -
citrate hydroxymutase | Citrate <-> Isocitrate | cytosol | 4.2.1.3 | CELF_RS10810 | -
DNA replication | -> DNA replication | cytosol | - | CELF_RS19105 and CELF_RS02535 and CELF_RS00010 and CELF_RS08925 and CELF_RS09955 and CELF_RS00005 and CELF_RS08185 and CELF_RS07510 and CELF_RS09495 and CELF_RS02395 and CELF_RS06960 and CELF_RS13870 and CELF_RS17245 and CELF_RS05575 and CELF_RS11505 and CELF_RS11640 and CELF_RS00030 and CELF_RS02380 and CELF_RS11960 and CELF_RS10915 and CELF_RS10900 and CELF_RS00035 and CELF_RS09490 and CELF_RS08770 | -
rxn12008 | Isopentenyldiphosphate + all-trans-Heptaprenyl diphosphate -> PPi + H+ + Farnesylfarnesylgeraniol | cytosol | 2.5.1.- | CELF_RS04765 | -
(E)-octaprenyl-diphosphate:isopentenyl-diphosphate octaprenyltranstransferase | Isopentenyldiphosphate + Farnesylfarnesylgeraniol -> PPi + H+ + Solanesyl diphosphate | cytosol | 2.5.1.-, 2.5.1.84, 2.5.1.85 | CELF_RS04765 | -
aminopeptidase | H2O + gly-asp-L <-> Glycine + L-Aspartate | cytosol | 3.4.13.18 | (CELF_RS05155 and CELF_RS11330 and CELF_RS18950) or (CELF_RS11150 and CELF_RS14550) or CELF_RS07040 | -
Gly-Phe aminopeptidase | H2O + Gly-Phe <-> Glycine + L-Phenylalanine | cytosol | 3.4.11.2 | (CELF_RS05155 and CELF_RS11330 and CELF_RS18950) or (CELF_RS11150 and CELF_RS14550) or CELF_RS07040 | -
aminopeptidase | H2O + L-alanylglycine <-> Glycine + L-Alanine | cytosol | 3.4.13.18 | (CELF_RS05155 and CELF_RS11330 and CELF_RS18950) or (CELF_RS11150 and CELF_RS14550) or CELF_RS07040 | -
Gly-Try aminopeptidase | H2O + Gly-Tyr <-> Glycine + L-Tyrosine | cytosol | 3.4.11.2 | (CELF_RS05155 and CELF_RS11330 and CELF_RS18950) or (CELF_RS11150 and CELF_RS14550) or CELF_RS07040 | -
aminopeptidase | H2O + Gly-Gln <-> Glycine + L-Glutamine | cytosol | 3.4.13.18 | (CELF_RS05155 and CELF_RS11330 and CELF_RS18950) or (CELF_RS11150 and CELF_RS14550) or CELF_RS07040 | -
Gly-Cys aminopeptidase | H2O + Gly-Cys <-> Glycine + L-Cysteine | cytosol | 3.4.11.2 | (CELF_RS05155 and CELF_RS11330 and CELF_RS18950) or (CELF_RS11150 and CELF_RS14550) or CELF_RS07040 | -
methionyl aminopeptidase | H2O + gly-glu-L <-> L-Glutamate + Glycine | cytosol | - | (CELF_RS05155 and CELF_RS11330 and CELF_RS18950) or (CELF_RS11150 and CELF_RS14550) or CELF_RS07040 | -
10-Formyltetrahydrofolate:L-glutamate ligase (ADP-forming) | ATP + L-Glutamate + 10-Formyltetrahydrofolate -> ADP + Phosphate + H+ + 10-Formyl-THF-L-glutamate | cytosol | 6.3.2.12, 6.3.2.17 | CELF_RS07470 | -
methionyl aminopeptidase | H2O + ala-L-glu-L <-> L-Glutamate + L-Alanine | cytosol | - | (CELF_RS05155 and CELF_RS11330 and CELF_RS18950) or (CELF_RS11150 and CELF_RS14550) or CELF_RS07040 | -
4-Hydroxy-L-glutamate:2-oxoglutarate aminotransferase | 2-Oxoglutarate + 4-Hydroxy-L-glutamate <-> L-Glutamate + 4-Hydroxy-2-oxoglutarate | cytosol | 2.6.1.23 | CELF_RS14305 and CELF_RS11125 and CELF_RS04940 and CELF_RS03195 and CELF_RS07325 | -
gamma-glutamyltranspeptidase family protein | L-Glutamate + H+ + L-3-Cyanoalanine -> H2O + CO2 + gamma-Glutamyl-3-aminopropiononitrile | cytosol | 2.3.2.2 | CELF_RS16570 | -
methionyl aminopeptidase | H2O + ala-L-Thr-L <-> L-Alanine + L-Threonine | cytosol | - | (CELF_RS05155 and CELF_RS11330 and CELF_RS18950) or (CELF_RS11150 and CELF_RS14550) or CELF_RS07040 | -
aminopeptidase | H2O + Ala-Gln <-> L-Alanine + L-Glutamine | cytosol | 3.4.13.18 | (CELF_RS05155 and CELF_RS11330 and CELF_RS18950) or (CELF_RS11150 and CELF_RS14550) or CELF_RS07040 | -
aminopeptidase | H2O + ala-L-asp-L <-> L-Alanine + L-Aspartate | cytosol | 3.4.13.18 | (CELF_RS05155 and CELF_RS11330 and CELF_RS18950) or (CELF_RS11150 and CELF_RS14550) or CELF_RS07040 | -
aminopeptidase | H2O + Ala-His <-> L-Alanine + L-Histidine | cytosol | 3.4.13.18 | (CELF_RS05155 and CELF_RS11330 and CELF_RS18950) or (CELF_RS11150 and CELF_RS14550) or CELF_RS07040 | -
methionyl aminopeptidase | H2O + H+ + met-L-ala-L <-> L-Alanine + L-Methionine | cytosol | - | (CELF_RS05155 and CELF_RS11330 and CELF_RS18950) or (CELF_RS11150 and CELF_RS14550) or CELF_RS07040 | -
aminopeptidase | H2O + Gly-Met <-> Glycine + L-Methionine | cytosol | 3.4.13.18 | (CELF_RS05155 and CELF_RS11330 and CELF_RS18950) or (CELF_RS11150 and CELF_RS14550) or CELF_RS07040 | -
Gly-Leu aminopeptidase | H2O + Gly-Leu <-> Glycine + L-Leucine | cytosol | 3.4.11.2 | (CELF_RS05155 and CELF_RS11330 and CELF_RS18950) or (CELF_RS11150 and CELF_RS14550) or CELF_RS07040 | -
methionyl aminopeptidase | H2O + gly-asn-L <-> Glycine + L-Asparagine | cytosol | - | (CELF_RS05155 and CELF_RS11330 and CELF_RS18950) or (CELF_RS11150 and CELF_RS14550) or CELF_RS07040 | -
L-phenylalanine,tetrahydrobiopterin:oxygen oxidoreductase(4-hydroxylating) | O2 + L-Phenylalanine + Tetrahydrobiopterin -> L-Tyrosine + 4a-Hydroxytetrahydrobiopterin | cytosol | 1.14.16.1 | CELF_RS10460 | -
4a-hydroxytetrahydrobiopterin hydro-lyase | 4a-Hydroxytetrahydrobiopterin <-> H2O + Dihydrobiopterin | cytosol | 4.2.1.96 | CELF_RS13770 | -
Methyltransferase | S-Adenosyl-homocysteine + H+ + 5-Methyltetrahydropteroyltri-L-glutamate <-> S-Adenosyl-L-methionine + Tetrahydropteroyltri-L-glutamate | cytosol | 2.1.1.- | CELF_RS18805 | -
NAD kinase (dTTP) | NAD + TTP <-> NADP + H+ + dTDP | cytosol | 2.7.1.23 | CELF_RS08455 | -
palmitoyl-lipoteichoic acid synthesis (n=24), linked, N-acetylglucosamine substituted | 24 UDP-N-acetylglucosamine + Palmitoyllipoteichoic acid (n=24), linked, unsubstituted <-> 24 UDP + Palmitoyllipoteichoic acid (n=24), linked, N-acetyl-D-glucosamine | cytosol | 2.7.8.- | CELF_RS14165 | -
methionyl aminopeptidase | H2O + gly-pro-L -> Glycine + L-Proline | cytosol | - | (CELF_RS05155 and CELF_RS11330 and CELF_RS18950) or (CELF_RS11150 and CELF_RS14550) or CELF_RS07040 | -
(S)-2-methylbutanoyl-CoA:oxygen 2,3-oxidoreductase | O2 + 2 2-Methylbutyryl-CoA <-> 2 H2O + 2 Tiglyl-CoA | cytosol | 1.3.99.2 | CELF_RS09375 or CELF_RS13040 | -
FACOAL150(anteiso) | ATP + CoA + fa4 -> PPi + AMP + fa4coa | cytosol | 6.2.1.3 | CELF_RS10990 and CELF_RS07250 and CELF_RS13290 and CELF_RS14930 | -
anteisopentadecanoyl-lipoteichoic acid synthesis (n=24), linked, N-acetylglucosamine substituted | 24 UDP-N-acetylglucosamine + Anteisopentadecanoyllipoteichoic acid (n=24), linked, unsubstituted <-> 24 UDP + Anteisopentadecanoyllipoteichoic acid (n=24), linked, N-acetyl-D-glucosamine | cytosol | 2.7.8.- | CELF_RS14165 | -
NCAIR synthetase and NCAIR mutase | ATP + H2CO3 + AIR -> ADP + Phosphate + H+ + 5'-Phosphoribosyl-4-carboxy-5-aminoimidazole | cytosol | - | CELF_RS12740 and CELF_RS12735 | -
FMN-dependent monooxygenase (hexanesulfonate) | O2 + FMNH2 + hexanesulfonate -> H2O + FMN + H+ + Sulfite + hexanal | cytosol | - | CELF_RS06020 | -
sulphite reductase | 3 H2O + H2S + 3 Oxidizedferredoxin <-> 6 H+ + Sulfite + 3 Reducedferredoxin | cytosol | 1.8.7.1 | CELF_RS10685 | -
14-methyl-trans-pentadec-2-enoyl-ACP:NAD+ oxidoreductase (A-specific) | NADH + H+ + 14-methyl-trans-pentadec-2-enoyl-ACP -> NAD + 14-methyl-pentadecanoyl-ACP | cytosol | 1.3.1.0 | CELF_RS08650 | -
Acetyl-CoA:carbon-dioxide ligase (ADP-forming) | Acetyl-CoA + Carboxybiotin-carboxyl-carrier protein -> Malonyl-CoA + Holo-[carboxylase] | cytosol | 6.4.1.2 | CELF_RS14330 | -
10-methyl-trans-undec-2-enoyl-ACP:NAD+ oxidoreductase (A-specific) | NADH + H+ + 10-methyl-trans-undec-2-enoyl-ACP -> NAD + 10-methyl-undecanoyl-ACP | cytosol | 1.3.1.0 | CELF_RS08650 | -
10-methyl-undecanoyl-ACP:malonyl-[acyl-carrier-protein] C-acyltransferase (decarboxylating) | Malonyl-acyl-carrierprotein- + 10-methyl-undecanoyl-ACP -> CO2 + ACP + 12-methyl-3-oxo-tridecanoyl-ACP | cytosol | 2.3.1.0 | CELF_RS11460 and CELF_RS11450 | -
12-methyl-3-oxo-tridecanoyl-ACP:NADP+ oxidoreductase | NADPH + H+ + 12-methyl-3-oxo-tridecanoyl-ACP <-> NADP + 12-methyl-3-hydroxy-tridecanoyl-ACP | cytosol | 1.1.1.0 | CELF_RS18410 and CELF_RS17820 and CELF_RS13345 and CELF_RS13330 and CELF_RS08645 and CELF_RS16130 and CELF_RS16665 and CELF_RS13250 | -
6-methyl-trans-hept-2-enoyl-ACP:NAD+ oxidoreductase (A-specific) | NADH + H+ + 6-methyl-trans-hept-2-enoyl-ACP -> NAD + 6-methyl-heptanoyl-ACP | cytosol | 1.3.1.0 | CELF_RS08650 | -
6-methyl-heptanoyl-ACP:malonyl-[acyl-carrier-protein] C-acyltransferase (decarboxylating) | Malonyl-acyl-carrierprotein- + 6-methyl-heptanoyl-ACP -> CO2 + ACP + 8-methyl-3-oxo-nonanoyl-ACP | cytosol | 2.3.1.0 | CELF_RS11460 and CELF_RS11450 | -
8-methyl-3-oxo-nonanoyl-ACP:NADP+ oxidoreductase | NADPH + H+ + 8-methyl-3-oxo-nonanoyl-ACP <-> NADP + 8-methyl-3-hydroxy-nonanoyl-ACP | cytosol | 1.1.1.0 | CELF_RS18410 and CELF_RS17820 and CELF_RS13345 and CELF_RS13330 and CELF_RS08645 and CELF_RS16130 and CELF_RS16665 and CELF_RS13250 | -
guanylate kinase (GMP:dATP) | H+ + dATP + GMP <-> GDP + dADP | cytosol | - | CELF_RS09975 | -
Isomaltose 6-alpha-D-glucanohydrolase | H2O + Brachiose -> 2 D-Glucose | cytosol | 3.2.1.10 | CELF_RS13680 | -
D-glucose aldose-ketose-isomerase | D-Glucose <-> D-Fructose | cytosol | 5.3.1.5 | CELF_RS02890 | -
ATP:D-fructose 6-phosphotransferase | ATP + D-Fructose <-> ADP + H+ + D-fructose-6-phosphate | cytosol | 2.7.1.1, 2.7.1.4 | CELF_RS14725 | -
D-mannose-6-phosphate aldose-ketose-isomerase | D-mannose-6-phosphate <-> D-fructose-6-phosphate | cytosol | 5.3.1.8 | CELF_RS12750 | -
D-glucose-6-phosphate aldose-ketose-isomerase | D-glucose-6-phosphate <-> D-fructose-6-phosphate | cytosol | 5.3.1.9 | CELF_RS06730 | -
beta-glucosidase (methyl-alpha-D-glucoside) | H2O + alpha-Methyl-D-glucoside <-> D-Glucose + Methanol | cytosol | 3.2.1.21 | CELF_RS14045 and CELF_RS17015 and CELF_RS02320 and CELF_RS16535 and CELF_RS13745 and CELF_RS14085 and CELF_RS10385 | -
beta-glucosidase | H2O + beta-Methylglucoside <-> D-Glucose + Methanol | cytosol | 3.2.1.21 | CELF_RS14045 and CELF_RS17015 and CELF_RS02320 and CELF_RS16535 and CELF_RS13745 and CELF_RS14085 and CELF_RS10385 | -
RNA transcription | -> RNA transcription | cytosol | - | CELF_RS12295 and CELF_RS13885 and CELF_RS19160 and CELF_RS05005 and CELF_RS19240 and CELF_RS16560 and CELF_RS05010 and CELF_RS10925 and CELF_RS05185 and CELF_RS07570 and CELF_RS07700 | -
alpha-N-arabinofuranosidase | 2 H2O + Arabinan -> 3 L-Arabinose | cytosol | 3.2.1.55 | (CELF_RS16760 and CELF_RS16405 and CELF_RS04550) or CELF_RS08820 | -
Ferrocytochrome-c:oxygen oxidoreductase | O2 + 4 H+ + 4 Cytochrome c2+ <-> 2 H2O + 4 Cytochrome c3+ | cytosol | 1.7.2.1, 1.9.3.1 | CELF_RS11065 or CELF_RS11060 or CELF_RS11025 | -
aldehyde dehydrogenase (aminoacetaldehyde, NAD) | H2O + NAD + Aminoacetaldehyde -> NADH + Glycine + 2 H+ | cytosol | - | CELF_RS01405 and CELF_RS05460 | -
aminopeptidase | H2O + Ala-Leu -> L-Alanine + L-Leucine | cytosol | 3.4.13.18 | (CELF_RS05155 and CELF_RS11330 and CELF_RS18950) or (CELF_RS11150 and CELF_RS14550) or CELF_RS07040 | -
FACOAL170(anteiso) | ATP + CoA + fa12 -> PPi + AMP + fa12coa | cytosol | 6.2.1.3 | CELF_RS10990 and CELF_RS07250 and CELF_RS13290 and CELF_RS14930 | -
Protein biosynthesis | -> Protein biosynthesis | cytosol | - | CELF_RS05095 and CELF_RS05170 and CELF_RS08285 and CELF_RS19245 and CELF_RS05125 and CELF_RS07575 and CELF_RS05190 and CELF_RS05130 and CELF_RS11980 and CELF_RS08405 and CELF_RS12345 and CELF_RS04890 and CELF_RS14520 and CELF_RS05085 and CELF_RS03020 and CELF_RS19100 and CELF_RS13805 and CELF_RS05000 and CELF_RS05135 and CELF_RS02775 and CELF_RS05115 and CELF_RS10195 and CELF_RS08280 and CELF_RS11940 and CELF_RS14185 and CELF_RS15745 and CELF_RS05090 and CELF_RS05045 and CELF_RS08305 and CELF_RS15505 and CELF_RS15755 and CELF_RS07620 and CELF_RS13465 and CELF_RS13800 and CELF_RS05060 and CELF_RS04965 and CELF_RS05120 and CELF_RS05180 and CELF_RS05100 and CELF_RS05240 and CELF_RS15770 and CELF_RS12300 and CELF_RS07255 and CELF_RS05050 and CELF_RS13810 and CELF_RS05105 and CELF_RS09945 and CELF_RS05065 and CELF_RS19095 and CELF_RS05020 and CELF_RS05080 and CELF_RS18215 and CELF_RS08310 and CELF_RS15765 and CELF_RS10175 and CELF_RS19110 and CELF_RS02870 and CELF_RS07745 and CELF_RS10315 and CELF_RS10205 and CELF_RS14235 and CELF_RS12240 and CELF_RS05070 and CELF_RS07555 and CELF_RS05075 and CELF_RS05140 and CELF_RS10160 and CELF_RS15760 and CELF_RS05040 and CELF_RS05175 and CELF_RS07465 and CELF_RS05055 and CELF_RS12235 and CELF_RS04995 and CELF_RS05110 and CELF_RS05015 and CELF_RS05245 and CELF_RS15750 | -
FMNH2-dependent monooxygenase (butanesulfonate) | O2 + FMNH2 + butanesulfonate -> H2O + FMN + H+ + Sulfite + Butanal | cytosol | 1.14.14.5 | CELF_RS06020 | -
acyl-CoA dehydrogenase (decanoyl-CoA) | NADH + H+ + (2E)-Decenoyl-CoA -> NAD + Decanoyl-CoA | cytosol | - | CELF_RS09375 | -
Maltodextrin glucosidase (dextrin) | 5 H2O + Dextrin -> 6 D-Glucose | cytosol | - | CELF_RS13680 | -
2-Acetolactate methylmutase | ALCTT <-> 2-Oxo-3-hydroxyisovalerate | cytosol | 5.4.99.3 | CELF_RS13610 | -
3-Oxooctodecanoyl-ACP:malonyl-[acyl-carrier-protein] C-acyltransferase (decarboxylating) | hexadecanoyl-acp + Malonyl-acyl-carrierprotein- -> CO2 + ACP + 3-Oxooctodecanoyl-ACP | cytosol | 2.3.1.0 | CELF_RS11460 and CELF_RS11450 | -
3-Hydroxyoctodecanoyl-ACP:NADP+ oxidoreductase | NADPH + H+ + 3-Oxooctodecanoyl-ACP <-> NADP + 3-Hydroxyoctodecanoyl-ACP | cytosol | 1.1.1.0 | CELF_RS18410 and CELF_RS17820 and CELF_RS13345 and CELF_RS13330 and CELF_RS08645 and CELF_RS16130 and CELF_RS16665 and CELF_RS13250 | -
isopentadecanoyl-lipoteichoic acid synthesis (n=24), linked, N-acetylglucosamine substituted | 24 UDP-N-acetylglucosamine + Isopentadecanoyllipoteichoic acid (n=24), linked, unsubstituted <-> 24 UDP + Isopentadecanoyllipoteichoic acid (n=24), linked, N-acetyl-D-glucosamine | cytosol | 2.7.8.- | CELF_RS14165 | -
rxn04132 | H2O + 5-Hydroxyisourate -> CO2 + H+ + (R)-Allantoin | cytosol | - | - | -
isoheptadecanoyl-lipoteichoic acid synthesis (n=24), linked, N-acetylglucosamine substituted | 24 UDP-N-acetylglucosamine + Isoheptadecanoyllipoteichoic acid (n=24), linked, unsubstituted <-> 24 UDP + Isoheptadecanoyllipoteichoic acid (n=24), linked, N-acetyl-D-glucosamine | cytosol | 2.7.8.- | CELF_RS14165 | -
FACOAL140(ISO) | ATP + CoA + fa1 -> PPi + AMP + fa1coa | cytosol | 6.2.1.3 | CELF_RS10990 and CELF_RS07250 and CELF_RS13290 and CELF_RS14930 | -
4-methyl-trans-pent-2-enoyl-ACP:NAD+ oxidoreductase (A-specific) | NADH + H+ + 4-methyl-trans-pent-2-enoyl-ACP -> NAD + 4-methyl-pentanoyl-ACP | cytosol | 1.3.1.0 | CELF_RS08650 | -
4-methyl-pentanoyl-ACP:malonyl-[acyl-carrier-protein] C-acyltransferase (decarboxylating) | Malonyl-acyl-carrierprotein- + 4-methyl-pentanoyl-ACP -> CO2 + ACP + 6-methyl-3-oxo-heptanoyl-ACP | cytosol | 2.3.1.0 | CELF_RS11460 and CELF_RS11450 | -
6-methyl-3-oxo-heptanoyl-ACP:NADP+ oxidoreductase | NADPH + H+ + 6-methyl-3-oxo-heptanoyl-ACP <-> NADP + 6-methyl-3-hydroxy-heptanoyl-ACP | cytosol | 1.1.1.0 | CELF_RS18410 and CELF_RS17820 and CELF_RS13345 and CELF_RS13330 and CELF_RS08645 and CELF_RS16130 and CELF_RS16665 and CELF_RS13250 | -
12-methyl-trans-tridec-2-enoyl-ACP:NAD+ oxidoreductase (A-specific) | NADH + H+ + 12-methyl-trans-tridec-2-enoyl-ACP -> NAD + 12-methyl-tridecanoyl-ACP | cytosol | 1.3.1.0 | CELF_RS08650 | -
12-methyl-tridecanoyl-ACP:malonyl-[acyl-carrier-protein] C-acyltransferase (decarboxylating) | Malonyl-acyl-carrierprotein- + 12-methyl-tridecanoyl-ACP -> CO2 + ACP + 14-methyl-3-oxo-pentadecanoyl-ACP | cytosol | 2.3.1.0 | CELF_RS11460 and CELF_RS11450 | -
14-methyl-3-oxo-pentadecanoyl-ACP:NADP+ oxidoreductase | NADPH + H+ + 14-methyl-3-oxo-pentadecanoyl-ACP <-> NADP + 14-methyl-3-hydroxy-pentadecanoyl-ACP | cytosol | 1.1.1.0 | CELF_RS18410 and CELF_RS17820 and CELF_RS13345 and CELF_RS13330 and CELF_RS08645 and CELF_RS16130 and CELF_RS16665 and CELF_RS13250 | -
Glycerone phosphate phosphohydrolase (alkaline optimum) | H2O + Glycerone-phosphate -> Phosphate + Glycerone | cytosol | 3.1.3.1, 3.1.3.2 | CELF_RS12870 | -
FACOAL170(ISO) | ATP + CoA + fa11 -> PPi + AMP + fa11coa | cytosol | 6.2.1.3 | CELF_RS10990 and CELF_RS07250 and CELF_RS13290 and CELF_RS14930 | -
stearoyl-lipoteichoic acid synthesis (n=24), linked, N-acetylglucosamine substituted | 24 UDP-N-acetylglucosamine + Stearoyllipoteichoic acid (n=24), linked, unsubstituted <-> 24 UDP + Stearoyllipoteichoic acid (n=24), linked, N-acetyl-D-glucosamine | cytosol | 2.7.8.- | CELF_RS14165 | -
FACOAL150(ISO) | ATP + CoA + fa3 -> PPi + AMP + fa3coa | cytosol | 6.2.1.3 | CELF_RS10990 and CELF_RS13290 and CELF_RS07250 and CELF_RS14930 | -
Dihydrolipoamide:NAD+ oxidoreductase | NAD + Dihydrolipoamide <-> NADH + H+ + Lipoamide | cytosol | 1.8.1.4 | CELF_RS11160 or CELF_RS14390 | -
isohexadecanoyl-lipoteichoic acid synthesis (n=24), linked, N-acetylglucosamine substituted | 24 UDP-N-acetylglucosamine + Isohexadecanoyllipoteichoic acid (n=24), linked, unsubstituted <-> 24 UDP + Isohexadecanoyllipoteichoic acid (n=24), linked, N-acetyl-D-glucosamine | cytosol | 2.7.8.- | CELF_RS14165 | -
8-methyl-trans-non-2-enoyl-ACP:NAD+ oxidoreductase (A-specific) | NADH + H+ + 8-methyl-trans-non-2-enoyl-ACP -> NAD + 8-methyl-nonanoyl-ACP | cytosol | 1.3.1.0 | CELF_RS08650 | -
8-methyl-nonanoyl-ACP:malonyl-[acyl-carrier-protein] C-acyltransferase (decarboxylating) | Malonyl-acyl-carrierprotein- + 8-methyl-nonanoyl-ACP -> CO2 + ACP + 10-methyl-3-oxo-undecanoyl-ACP | cytosol | 2.3.1.0 | CELF_RS11460 and CELF_RS11450 | -
10-methyl-3-oxo-undecanoyl-ACP:NADP+ oxidoreductase | NADPH + H+ + 10-methyl-3-oxo-undecanoyl-ACP <-> NADP + 10-methyl-3-hydroxy-undecanoyl-ACP | cytosol | 1.1.1.0 | CELF_RS18410 and CELF_RS17820 and CELF_RS13345 and CELF_RS13330 and CELF_RS08645 and CELF_RS16130 and CELF_RS16665 and CELF_RS13250 | -
1,4-alpha-glucan-branching enzyme | Phosphate + Glycogen <-> Glucose-1-phosphate + glycogen(n-1) | cytosol | - | CELF_RS17915 | -
acyl-CoA dehydrogenase (dodecanoyl-CoA) | NADH + H+ + (2E)-Dodecenoyl-CoA -> NAD + Lauroyl-CoA | cytosol | - | CELF_RS09375 | -
rxn04133 | H2O + 5-Hydroxyisourate -> CO2 + H+ + Allantoin | cytosol | - | - | -
Nomega,Nomega'-dimethyl-L-arginine dimethylamidohydrolase | H2O + NG,NG-Dimethyl-L-arginine -> Citrulline + (CH3)2NH | cytosol | 3.5.3.18 | CELF_RS03720 | -
myristoyl-lipoteichoic acid synthesis (n=24), linked, N-acetylglucosamine substituted | 24 UDP-N-acetylglucosamine + Myristoyllipoteichoic acid (n=24), linked, unsubstituted <-> 24 UDP + Myristoyllipoteichoic acid (n=24), linked, N-acetyl-D-glucosamine | cytosol | 2.7.8.- | CELF_RS14165 | -
protein-dithiol:NADP+ oxidoreductase | NADP + Protein dithiol <-> NADPH + H+ + Protein disulfide | cytosol | 1.8.1.8 | CELF_RS13490 | -
trans-Octodec-2-enoyl-ACP:NAD+ oxidoreductase (A-specific) | NADH + H+ + trans-Octodec-2-enoyl-ACP -> NAD + Octodecanoyl-ACP | cytosol | 1.3.1.0 | CELF_RS08650 | -
2-Methylpropanoyl-CoA:oxygen 2,3-oxidoreductase | O2 + 2 Isobutyryl-CoA -> 2 H2O + 2 Methacrylyl-CoA | cytosol | 1.3.99.2 | CELF_RS13040 | -
isotetradecanoyl-lipoteichoic acid synthesis (n=24), linked, N-acetylglucosamine substituted | 24 UDP-N-acetylglucosamine + Isotetradecanoyllipoteichoic acid (n=24), linked, unsubstituted <-> 24 UDP + Isotetradecanoyllipoteichoic acid (n=24), linked, N-acetyl-D-glucosamine | cytosol | 2.7.8.- | CELF_RS14165 | -
palmitoyl-1-acylglycerol-3-phosphate O-acyltransferase | Palmitoyl-CoA + 1-hexadecanoyl-sn-glycerol 3-phosphate -> CoA + 1,2-dihexadecanoyl-sn-glycerol 3-phosphate | cytosol | 2.3.1.51 | CELF_RS09520 and CELF_RS12380 and CELF_RS10975 | -
2-octaprenyl-6-methoxyphenol hydroxylase | O2 + 2-Octaprenyl-6-methoxyphenol -> H2O + 2-Octaprenyl-6-methoxy-1,4-benzoquinone | cytosol | - | - | -
Adenosine 3',5'-bisphosphate 3'-phosphohydrolase | H2O + Adenosine 3-5-bisphosphate -> Phosphate + AMP | cytosol | 3.1.3.7 | - | -
2-octaprenylphenol hydroxylase | O2 + 2 2-Octaprenylphenol -> 2 2-Octaprenyl-6-hydroxyphenol | cytosol | - | - | -
S-Adenosyl-L-methionine hydrolase | H+ + 5-Methylthioadenosine + L-Homoserine -> H2O + S-Adenosyl-L-methionine | cytosol | 3.3.1.2 | - | -
Ethanolamine:oxygen oxidoreductase (deaminating) | NH3 + H2O2 + Glycolaldehyde -> H2O + O2 + Aminoethanol | cytosol | 1.4.3.8 | - | -
stearoyl-cardiolipin synthase | 2 Phosphatidylglycerol dioctadecanoyl -> Glycerol + Stearoylcardiolipin (B. subtilis) | cytosol | - | - | -
peptide-methionine:thioredoxin-disulfide S-oxidoreductase | H2O + trdox + Peptide-L-methionine <-> trdrd + Peptide-L-methionine (R)-S-oxide | cytosol | 1.8.4.12 | CELF_RS04175 | -
hydrogen peroxide reductase (thioredoxin) | H2O2 + trdrd -> 2 H2O + trdox | cytosol | 1.11.1.- | CELF_RS02440 and CELF_RS19190 and CELF_RS06855 | -
2-Acetolactate pyruvate-lyase (carboxylating) | TPP + ALCTT <-> Pyruvate + 2-Hydroxyethyl-ThPP | cytosol | 2.2.1.6 | CELF_RS13620 and CELF_RS13615 | -
3-deoxy-D-manno-octulosonate D-arabinose-lyase (pyruvate-forming) | Pyruvate + D-Arabinose -> KDO | cytosol | 4.1.2.23 | - | -
(S)-2-Aceto-2-hydroxybutanoate pyruvate-lyase (carboxylating) | 2-Oxobutyrate + 2-Hydroxyethyl-ThPP <-> TPP + 2-Aceto-2-hydroxybutanoate | cytosol | 2.2.1.6 | CELF_RS13620 and CELF_RS13615 | -